Organism: Rattus norvegicus
Category: Metabolic

Summary:
A triglyceride (TG, triacylglycerol, TAG, or triacylglyceride) is an ester derived from glycerol and three fatty acids. Triglycerides are the main constituents of body fat in humans and other animals, as well as vegetable fat. They are also present in the blood to enable the bidirectional transference of adipose fat and blood glucose from the liver, and are a major component of human skin oils (Wikipedia). De novo biosynthesis of triglycerides is also known as the phosphatidic acid pathway, and it is mainly associated with the liver and adipose tissue. All membrane-localized enzymes are coloured dark green in the image. First, dihydroxyacetone phosphate (or glycerone phosphate) from glycolysis is used by the cytosolic enzyme glycerol-3-phosphate dehydrogenase [NAD(+)] to synthesize sn-glycerol 3-phosphate. Second, the mitochondrial outer membrane enzyme glycerol-3-phosphate acyltransferase esterifies an acyl-group to the sn-1 position of sn-glycerol 3-phosphate to form 1-acyl-sn-glycerol 3-phosphate (lysophosphatidic acid or LPA). The next three steps are localized to the endoplasmic reticulum membrane. The enzyme 1-acyl-sn-glycerol-3-phosphate acyltransferase converts LPA into phosphatidic acid (1,2-diacyl-sn-glycerol 3-phosphate) by esterifying an acyl-group to the sn-2 position of the glycerol backbone. Next, magnesium-dependent phosphatidate phosphatase catalyzes the conversion of phosphatidic acid into diacylglycerol. Last, the enzyme diacylglycerol O-acyltransferase synthesizes triacylglycerol from diacylglycerol and a fatty acyl-CoA.

Reactions:
1. NADH + Dihydroxyacetone phosphate + Hydrogen Ion => NAD + Glycerol 3-phosphate; catalyst: Glycerol-3-phosphate dehydrogenase [NAD(+)], cytoplasmic (Gpd1l)
2. Palmityl-CoA + Glycerol 3-phosphate => Coenzyme A + LPA(16:0/0:0); catalyst: Glycerol-3-phosphate acyltransferase 2, mitochondrial (Gpat2)
3. Transport: LPA(16:0/0:0) [Mitochondrial Outer Membrane] => LPA(16:0/0:0) [Endoplasmic Reticulum Membrane]
4. LPA(16:0/0:0) + Palmitoleyl-CoA => Coenzyme A + PA(16:0/16:1(9Z)); catalyst: 1-acylglycerol-3-phosphate O-acyltransferase 1
5. Water + PA(16:0/16:1(9Z)) => DG(16:0/16:1(9Z)/0:0) + Phosphate; catalyst: Lipin 2
6. Oleoyl-CoA + DG(16:0/16:1(9Z)/0:0) => Coenzyme A + TG(16:0/16:1(9Z)/18:1(9Z))[iso6]; catalyst: Diacylglycerol O-acyltransferase (Dgat1)

Linked pathways:
Glycolysis via Dihydroxyacetone phosphate

Proteins:
Glycerol-3-phosphate dehydrogenase [NAD(+)] (Gpd1l, D3ZAP9); Glycerol-3-phosphate acyltransferase 2, mitochondrial (Gpat2, D3ZI76); 1-acylglycerol-3-phosphate O-acyltransferase 1; Lipin 2; Diacylglycerol O-acyltransferase 1 (Dgat1, Q9ERM3)

Metabolites:
Coenzyme A; DG(16:0/16:1(9Z)/0:0); Dihydroxyacetone phosphate; Glycerol 3-phosphate; Hydrogen Ion; LPA(16:0/0:0); NAD; NADH; Oleoyl-CoA; PA(16:0/16:1(9Z)); Palmitoleyl-CoA; Palmityl-CoA; Phosphate; TG(16:0/16:1(9Z)/18:1(9Z))[iso6]; Water

Pathway: De Novo Triacylglycerol Biosynthesis TG(16:0/16:1(9Z)/18:1(9Z)) (SMP0089163, PW090183)